A KEGG organism pathway
Organism: Anaeromyxobacter sp. Fw109-5 (Prokaryotes > Bacteria > Myxococcota > Anaeromyxobacter) (part 3 of 3)
Derived from the reference map by orthology, which does not show that the pathway is active here.

Further reactions:
* sn-Glycerol 3-phosphate <=> Glycerone phosphate. sn-Glycerol 3-phosphate + NADP+ <=> Glycerone phosphate + NADPH + H+ (R00844, EC 1.1.1.94). Catalysed by glycerol-3-phosphate dehydrogenase (NAD(P)+): Anae109_4181.
* sn-Glycerol 3-phosphate <=> Glycerone phosphate. sn-Glycerol 3-phosphate + FAD <=> Glycerone phosphate + FADH2 (R00848, EC 1.1.5.3). Catalysed by glycerol-3-phosphate dehydrogenase: Anae109_1336; glycerol-3-phosphate dehydrogenase subunit B: Anae109_1337; glycerol-3-phosphate dehydrogenase subunit C: Anae109_0812.
* sn-Glycerol 3-phosphate <=> 1-Acyl-sn-glycerol 3-phosphate. sn-Glycerol 3-phosphate + Acyl-CoA <=> 1-Acyl-sn-glycerol 3-phosphate + CoA (R00851, EC 2.3.1.15). Catalysed by glycerol-3-phosphate O-acyltransferase: Anae109_2476.
* sn-Glycerol 3-phosphate <=> 1-Acyl-sn-glycerol 3-phosphate. Acyl phosphate + sn-Glycerol 3-phosphate <=> 1-Acyl-sn-glycerol 3-phosphate + Orthophosphate (R12241, EC 2.3.1.275). Catalysed by acyl phosphate:glycerol-3-phosphate acyltransferase: Anae109_4343.
* D-Ribulose 5-phosphate <=> D-Xylulose 5-phosphate (R01529, EC 5.1.3.1). Catalysed by ribulose-phosphate 3-epimerase: Anae109_0447.
* 2-Polyprenyl-6-methoxy-1,4-benzoquinone <=> 2-Polyprenyl-3-methyl-6-methoxy-1,4-benzoquinone. 2-Polyprenyl-6-methoxy-1,4-benzoquinone + S-Adenosyl-L-methionine <=> 2-Polyprenyl-3-methyl-6-methoxy-1,4-benzoquinone + S-Adenosyl-L-homocysteine (R08774). Catalysed by demethylmenaquinone methyltransferase / 2-methoxy-6-polyprenyl-1,4-benzoquinol methylase: Anae109_4204.
* D-Fructose 6-phosphate <=> D-Fructose 1,6-bisphosphate. ATP + D-Fructose 6-phosphate <=> ADP + D-Fructose 1,6-bisphosphate (R00756, EC 2.7.1.11). Catalysed by ATP-dependent phosphofructokinase / diphosphate-dependent phosphofructokinase: Anae109_1732.
* D-Fructose 1,6-bisphosphate <=> Glycerone phosphate + D-Glyceraldehyde 3-phosphate (R01068, EC 4.1.2.13). Catalysed by fructose-bisphosphate aldolase, class I: Anae109_1359.
* D-Glyceraldehyde 3-phosphate <=> Glycerone phosphate (R01015, EC 5.3.1.1). Catalysed by triosephosphate isomerase (TIM): Anae109_2280.
* D-Glyceraldehyde 3-phosphate <=> 3-Phospho-D-glyceroyl phosphate. D-Glyceraldehyde 3-phosphate + Orthophosphate + NAD+ <=> 3-Phospho-D-glyceroyl phosphate + NADH + H+ (R01061, EC 1.2.1.12). Catalysed by glyceraldehyde 3-phosphate dehydrogenase (phosphorylating): Anae109_2282.
* D-Glyceraldehyde 3-phosphate + D-Fructose 6-phosphate <=> D-Erythrose 4-phosphate + D-Xylulose 5-phosphate. D-Fructose 6-phosphate + D-Glyceraldehyde 3-phosphate <=> D-Erythrose 4-phosphate + D-Xylulose 5-phosphate (R01067, EC 2.2.1.1). Catalysed by transketolase: Anae109_0315, Anae109_2025, Anae109_3317.
* D-Glyceraldehyde 3-phosphate + Sedoheptulose 7-phosphate <=> D-Xylulose 5-phosphate + D-Ribose 5-phosphate. Sedoheptulose 7-phosphate + D-Glyceraldehyde 3-phosphate <=> D-Ribose 5-phosphate + D-Xylulose 5-phosphate (R01641, EC 2.2.1.1). Catalysed by transketolase: Anae109_0315, Anae109_2025, Anae109_3317.
* D-Ribose 5-phosphate <=> 5-Phospho-alpha-D-ribose 1-diphosphate. ATP + D-Ribose 5-phosphate <=> AMP + 5-Phospho-alpha-D-ribose 1-diphosphate (R01049, EC 2.7.6.1). Catalysed by ribose-phosphate pyrophosphokinase: Anae109_0125, Anae109_4122.
* D-Ribose 5-phosphate <=> D-Ribulose 5-phosphate (R01056, EC 5.3.1.6). Catalysed by ribose 5-phosphate isomerase B: Anae109_2026.
* D-Glyceraldehyde 3-phosphate + Sedoheptulose 7-phosphate <=> D-Erythrose 4-phosphate + D-Fructose 6-phosphate. Sedoheptulose 7-phosphate + D-Glyceraldehyde 3-phosphate <=> D-Erythrose 4-phosphate + D-Fructose 6-phosphate (R08575, EC 2.2.1.2). Catalysed by transaldolase: Anae109_0364, Anae109_3246.
* D-Fructose 6-phosphate <=> D-Fructose 1,6-bisphosphate. Diphosphate + D-Fructose 6-phosphate <=> Orthophosphate + D-Fructose 1,6-bisphosphate (R00764, EC 2.7.1.90). Catalysed by ATP-dependent phosphofructokinase / diphosphate-dependent phosphofructokinase: Anae109_1732.
* L-2-Aminoadipate <=> 2-Oxoadipate. L-2-Aminoadipate + 2-Oxoglutarate <=> 2-Oxoadipate + L-Glutamate (R01939, EC 2.6.1.39). Catalysed by 2-aminoadipate transaminase: Anae109_4323.
* 2-Oxoadipate <=> Glutaryl-CoA. 2-Oxoadipate + CoA + NAD+ <=> Glutaryl-CoA + CO2 + NADH + H+ (R01933, EC 1.2.1.-). Catalysed by dihydrolipoyl dehydrogenase: Anae109_1998; 2-oxoglutarate dehydrogenase E2 component (dihydrolipoamide succinyltransferase): Anae109_0830.
* Indole <=> L-Tryptophan. L-Serine + Indole <=> L-Tryptophan + H2O (R00674, EC 4.2.1.20). Catalysed by tryptophan synthase alpha chain: Anae109_0370; tryptophan synthase beta chain: Anae109_0371; tryptophan synthase beta chain: Anae109_3865.
* L-Arginine <=> Agmatine. L-Arginine <=> Agmatine + CO2 (R00566, EC 4.1.1.19). Catalysed by arginine decarboxylase: Anae109_1964.
* Agmatine <=> Putrescine. Agmatine + H2O <=> Putrescine + Urea (R01157, EC 3.5.3.11). Catalysed by agmatinase: Anae109_1275.
* Propanoyl-CoA <=> (S)-Methylmalonyl-CoA. ATP + Propanoyl-CoA + HCO3- <=> ADP + Orthophosphate + (S)-Methylmalonyl-CoA (R01859, EC 6.4.1.3). Catalysed by propionyl-CoA carboxylase beta subunit: Anae109_0271.
* Prephenate <=> 3-(4-Hydroxyphenyl)pyruvate. Prephenate + NAD+ <=> 3-(4-Hydroxyphenyl)pyruvate + CO2 + NADH + H+ (R01728, EC 1.3.1.12). Catalysed by prephenate dehydrogenase: Anae109_0203.
* Isocitrate <=> Oxalosuccinate. Isocitrate + NADP+ <=> Oxalosuccinate + NADPH + H+ (R01899, EC 1.1.1.42). Catalysed by isocitrate dehydrogenase: Anae109_1588, Anae109_2186.
* Oxalosuccinate <=> 2-Oxoglutarate. Oxalosuccinate <=> 2-Oxoglutarate + CO2 (R00268, EC 1.1.1.42). Catalysed by isocitrate dehydrogenase: Anae109_1588, Anae109_2186.
* (S)-Malate <=> Fumarate. (S)-Malate <=> Fumarate + H2O (R01082, EC 4.2.1.2). Catalysed by fumarate hydratase, class I: Anae109_3051; fumarate hydratase, class II: Anae109_1258.
* D-Glucose 1-phosphate <=> alpha-D-Glucose 6-phosphate (R00959, EC 5.4.2.2). Catalysed by phosphoglucomutase: Anae109_1780; phosphomannomutase / phosphoglucomutase: Anae109_0166.
* alpha-D-Glucose 6-phosphate <=> beta-D-Glucose 6-phosphate (R02739, EC 5.3.1.9). Catalysed by glucose-6-phosphate isomerase: Anae109_2086.
* beta-D-Glucose 6-phosphate <=> D-Glucono-1,5-lactone 6-phosphate. beta-D-Glucose 6-phosphate + NADP+ <=> D-Glucono-1,5-lactone 6-phosphate + NADPH + H+ (R02736, EC 1.1.1.363, 1.1.1.49). Catalysed by glucose-6-phosphate 1-dehydrogenase: Anae109_0597, Anae109_3326.
* D-Glucono-1,5-lactone 6-phosphate <=> 6-Phospho-D-gluconate. D-Glucono-1,5-lactone 6-phosphate + H2O <=> 6-Phospho-D-gluconate (R02035, EC 3.1.1.31). Catalysed by 6-phosphogluconolactonase: Anae109_0599.
* 6-Phospho-D-gluconate <=> D-Ribulose 5-phosphate. 6-Phospho-D-gluconate + NADP+ <=> D-Ribulose 5-phosphate + CO2 + NADPH + H+ (R01528, EC 1.1.1.44). Catalysed by 6-phosphogluconate dehydrogenase: Anae109_0596.
* 6-Phospho-D-gluconate <=> D-Ribulose 5-phosphate. 6-Phospho-D-gluconate + NAD+ <=> D-Ribulose 5-phosphate + CO2 + NADH + H+ (R10221, EC 1.1.1.343). Catalysed by 6-phosphogluconate dehydrogenase: Anae109_0596.
* beta-D-Glucose 6-phosphate <=> D-Glucono-1,5-lactone 6-phosphate. beta-D-Glucose 6-phosphate + NAD+ <=> D-Glucono-1,5-lactone 6-phosphate + NADH + H+ (R10907, EC 1.1.1.363). Catalysed by glucose-6-phosphate 1-dehydrogenase: Anae109_0597, Anae109_3326.
* alpha-D-Glucose 6-phosphate <=> beta-D-Fructose 6-phosphate (R02740, EC 5.3.1.9). Catalysed by glucose-6-phosphate isomerase: Anae109_2086.
* alpha-D-Glucose 6-phosphate <=> D-Fructose 6-phosphate (R13199, EC 5.3.1.9). Catalysed by glucose-6-phosphate isomerase: Anae109_2086.
* D-Glucose 1-phosphate <=> D-Glucose 6-phosphate (R08639, EC 5.4.2.2). Catalysed by phosphoglucomutase: Anae109_1780; phosphomannomutase / phosphoglucomutase: Anae109_0166.
* D-Glucose 6-phosphate <=> D-Glucose. ATP + D-Glucose <=> ADP + D-Glucose 6-phosphate (R00299, EC 2.7.1.2). Catalysed by glucokinase: Anae109_0167.
* D-Gluconic acid <=> 6-Phospho-D-gluconate. ATP + D-Gluconic acid <=> ADP + 6-Phospho-D-gluconate (R01737, EC 2.7.1.12). Catalysed by gluconokinase: Anae109_0595.
* D-Glucose 6-phosphate <=> D-Fructose 6-phosphate (R00771, EC 5.3.1.9). Catalysed by glucose-6-phosphate isomerase: Anae109_2086.
* D-Glucose 6-phosphate <=> 1D-myo-Inositol 3-phosphate (R07324, EC 5.5.1.4). Catalysed by myo-inositol-1-phosphate synthase: Anae109_2277, Anae109_4291.
* 1D-myo-Inositol 3-phosphate <=> myo-Inositol. 1D-myo-Inositol 3-phosphate + H2O <=> myo-Inositol + Orthophosphate (R01187, EC 3.1.3.25). Catalysed by myo-inositol-1(or 4)-monophosphatase: Anae109_3449.
* 1D-myo-Inositol 3-phosphate <=> myo-Inositol. ATP + myo-Inositol <=> ADP + 1D-myo-Inositol 3-phosphate (R07279, EC 2.7.1.64). Catalysed by 1D-myo-inositol 3-kinase: Anae109_2948.
* Starch <=> D-Glucose 1-phosphate. Starch + Orthophosphate <=> Amylose + D-Glucose 1-phosphate (R02111, EC 2.4.1.1). Catalysed by glycogen phosphorylase: Anae109_0921; 4-alpha-glucanotransferase: Anae109_0318, Anae109_2966, Anae109_3072.
* Starch <=> Maltose + Dextrin. Starch <=> Dextrin + Maltose (R02112, EC 3.2.1.1). Catalysed by maltose alpha-D-glucosyltransferase / alpha-amylase: Anae109_2968.
* Maltodextrin <=> Maltose. Maltodextrin + H2O <=> Maltose (R11262, EC 3.2.1.1). Catalysed by maltose alpha-D-glucosyltransferase / alpha-amylase: Anae109_2968.
* L-Homoserine <=> O-Succinyl-L-homoserine. Succinyl-CoA + L-Homoserine <=> CoA + O-Succinyl-L-homoserine (R01777, EC 2.3.1.46). Catalysed by homoserine O-acetyltransferase/O-succinyltransferase: Anae109_2430.
* O-Succinyl-L-homoserine <=> Succinate + L-Cystathionine. O-Succinyl-L-homoserine + L-Cysteine <=> L-Cystathionine + Succinate (R03260, EC 2.5.1.48). Catalysed by cystathionine gamma-synthase: Anae109_1737, Anae109_3196.
* Succinate <=> Succinyl-CoA. ATP + Succinate + CoA <=> ADP + Orthophosphate + Succinyl-CoA (R00405, EC 6.2.1.5). Catalysed by succinyl-CoA synthetase alpha subunit: Anae109_2183, Anae109_3723; succinyl-CoA synthetase beta subunit: Anae109_2184, Anae109_3724.
* Succinate <=> Fumarate. Quinone + Succinate <=> Hydroquinone + Fumarate (R02164, EC 1.3.5.1). Catalysed by succinate dehydrogenase flavoprotein subunit: Anae109_2603; succinate dehydrogenase iron-sulfur subunit: Anae109_2604; succinate dehydrogenase cytochrome b subunit: Anae109_2602.
* Succinate <=> Succinyl-CoA. Succinyl-CoA + Acetate <=> Acetyl-CoA + Succinate (R10343, EC 2.8.3.18). Catalysed by succinyl-CoA:acetate CoA-transferase: Anae109_2477.
* L-Threonine <=> Glycine. L-Threonine <=> Glycine + Acetaldehyde (R00751, EC 4.1.2.48). Catalysed by threonine aldolase: Anae109_0983, Anae109_3740.
* L-Threonine <=> 2-Oxobutanoate. L-Threonine <=> 2-Oxobutanoate + Ammonia (R00996, EC 4.3.1.19). Catalysed by threonine dehydratase: Anae109_3556.
* beta-Citronellol <=> (R)-(+)-Citronellal. beta-Citronellol + NAD+ <=> (R)-(+)-Citronellal + NADH + H+ (R10125, EC 1.1.1.-). Catalysed by citronellol/citronellal dehydrogenase: Anae109_3873.
* Fe-coproporphyrin III <=> Coproporphyrin III. Fe-coproporphyrin III + 2 H+ <=> Coproporphyrin III + Fe2+ (R11329, EC 4.99.1.9). Catalysed by protoporphyrin/coproporphyrin ferrochelatase: Anae109_1130.
* Aminofructose 6-phosphate <=> Iminoerythrose 4-phosphate. Aminofructose 6-phosphate + D-Ribose 5-phosphate <=> Iminoerythrose 4-phosphate + Sedoheptulose 7-phosphate (R06590, EC 2.2.1.1). Catalysed by transketolase: Anae109_0315, Anae109_2025, Anae109_3317.
* AMP <=> ADP. ATP + AMP <=> 2 ADP (R00127, EC 2.7.4.3). Catalysed by adenylate kinase: Anae109_1932.
* IMP <=> 1-(5'-Phosphoribosyl)-5-formamido-4-imidazolecarboxamide. IMP + H2O <=> 1-(5'-Phosphoribosyl)-5-formamido-4-imidazolecarboxamide (R01127, EC 3.5.4.10). Catalysed by phosphoribosylaminoimidazolecarboxamide formyltransferase / IMP cyclohydrolase: Anae109_1399.
* IMP <=> Xanthosine 5'-phosphate. IMP + NAD+ + H2O <=> Xanthosine 5'-phosphate + NADH + H+ (R01130, EC 1.1.1.205). Catalysed by IMP dehydrogenase: Anae109_1524.
* Xanthosine 5'-phosphate <=> Xanthine. Xanthosine 5'-phosphate + Diphosphate <=> Xanthine + 5-Phospho-alpha-D-ribose 1-diphosphate (R02142, EC 2.4.2.22, 2.4.2.8). Catalysed by hypoxanthine phosphoribosyltransferase: Anae109_0131; xanthine phosphoribosyltransferase: Anae109_3172.
* Xanthosine 5'-phosphate <=> Xanthosine. Xanthosine 5'-phosphate + H2O <=> Xanthosine + Orthophosphate (R02719, EC 3.1.3.5). Catalysed by 5'/3'-nucleotidase: Anae109_0790.
* Xanthosine <=> Xanthine. Xanthosine + Orthophosphate <=> Xanthine + alpha-D-Ribose 1-phosphate (R02297, EC 2.4.2.1). Catalysed by purine-nucleoside phosphorylase: Anae109_0663; purine/pyrimidine-nucleoside phosphorylase: Anae109_3497.
* L-Asparagine <=> L-Aspartate. L-Asparagine + H2O <=> L-Aspartate + Ammonia (R00485, EC 3.5.1.1). Catalysed by L-asparaginase: Anae109_3508; L-asparaginase / beta-aspartyl-peptidase: Anae109_1503.
* Sulfate <=> Adenylyl sulfate. ATP + Sulfate <=> Diphosphate + Adenylyl sulfate (R00529, EC 2.7.7.4). Catalysed by sulfate adenylyltransferase subunit 1: Anae109_1643; sulfate adenylyltransferase subunit 2: Anae109_1644; sulfate adenylyltransferase: Anae109_4403.
* L-Asparagine <=> L-Aspartate. ATP + L-Aspartate + L-Glutamine + H2O <=> AMP + Diphosphate + L-Asparagine + L-Glutamate (R00578, EC 6.3.5.4). Catalysed by asparagine synthase (glutamine-hydrolysing): Anae109_1247.
* N-Acetylornithine <=> L-Ornithine. N-Acetylornithine + H2O <=> Acetate + L-Ornithine (R00669, EC 3.5.1.16). Catalysed by acetylornithine deacetylase: Anae109_0611.
* Ethanol <=> Acetaldehyde. Ethanol + NADP+ <=> Acetaldehyde + NADPH + H+ (R00746, EC 1.1.1.2). Catalysed by alcohol dehydrogenase (NADP+): Anae109_2974, Anae109_3207, Anae109_3208.
* Ethanol <=> Acetaldehyde. Ethanol + NAD+ <=> Acetaldehyde + NADH + H+ (R00754, EC 1.1.1.1). Catalysed by alcohol dehydrogenase: Anae109_2555; alcohol dehydrogenase, propanol-preferring: Anae109_3065, Anae109_4129.
* 5-Phosphoribosylamine <=> 5-Phospho-alpha-D-ribose 1-diphosphate. 5-Phosphoribosylamine + Diphosphate + L-Glutamate <=> L-Glutamine + 5-Phospho-alpha-D-ribose 1-diphosphate + H2O (R01072, EC 2.4.2.14). Catalysed by amidophosphoribosyltransferase: Anae109_4354.
* L-Leucine <=> 4-Methyl-2-oxopentanoate. L-Leucine + 2-Oxoglutarate <=> 4-Methyl-2-oxopentanoate + L-Glutamate (R01090, EC 2.6.1.42). Catalysed by branched-chain amino acid aminotransferase: Anae109_1102, Anae109_2639.
* Butanoyl-CoA <=> Crotonoyl-CoA. Butanoyl-CoA + FAD <=> FADH2 + Crotonoyl-CoA (R01175, EC 1.3.8.1, 1.3.8.7). Catalysed by butyryl-CoA dehydrogenase: Anae109_2136; acyl-CoA dehydrogenase: Anae109_1179.
* beta-D-Glucose <=> beta-D-Glucose 6-phosphate. ATP + beta-D-Glucose <=> ADP + beta-D-Glucose 6-phosphate (R01600, EC 2.7.1.2). Catalysed by glucokinase: Anae109_0167.
* beta-D-Glucose <=> beta-D-Glucose 6-phosphate. Polyphosphate + beta-D-Glucose <=> Polyphosphate + beta-D-Glucose 6-phosphate (R02187, EC 2.7.1.63). Catalysed by polyphosphate glucokinase: Anae109_4035.
* Apo-[acyl-carrier protein] <=> Acyl-carrier protein. CoA + Apo-[acyl-carrier protein] <=> Adenosine 3',5'-bisphosphate + Acyl-carrier protein (R01625, EC 2.7.8.7). Catalysed by holo-[acyl-carrier protein] synthase: Anae109_2332.
* alpha-D-Glucose <=> alpha-D-Glucose 6-phosphate. ATP + alpha-D-Glucose <=> ADP + alpha-D-Glucose 6-phosphate (R01786, EC 2.7.1.2). Catalysed by glucokinase: Anae109_0167.
* (S)-3-Hydroxybutanoyl-CoA <=> Acetoacetyl-CoA. (S)-3-Hydroxybutanoyl-CoA + NAD+ <=> Acetoacetyl-CoA + NADH + H+ (R01975, EC 1.1.1.35). Catalysed by 3-hydroxyacyl-CoA dehydrogenase / enoyl-CoA hydratase / 3-hydroxybutyryl-CoA epimerase: Anae109_4162.
* alpha-D-Glucose <=> alpha-D-Glucose 6-phosphate. Polyphosphate + alpha-D-Glucose <=> Polyphosphate + alpha-D-Glucose 6-phosphate (R02189, EC 2.7.1.63). Catalysed by polyphosphate glucokinase: Anae109_4035.
* N-Acetylornithine <=> N-Acetyl-L-glutamate 5-semialdehyde. N-Acetylornithine + 2-Oxoglutarate <=> N-Acetyl-L-glutamate 5-semialdehyde + L-Glutamate (R02283, EC 2.6.1.11). Catalysed by acetylornithine/N-succinyldiaminopimelate aminotransferase: Anae109_2686.
* Prunasin <=> Mandelonitrile. Prunasin + H2O <=> Mandelonitrile + D-Glucose (R02558, EC 3.2.1.21). Catalysed by beta-glucosidase: Anae109_3267.
* Long-chain alcohol <=> Wax ester. Long-chain acyl-CoA + Long-chain alcohol <=> CoA + Wax ester (R13459, EC 2.3.1.75). Catalysed by wax synthase / diacylglycerol O-acyltransferase: Anae109_2843.
* (R,R)-Butane-2,3-diol <=> (R)-Acetoin. (R,R)-Butane-2,3-diol + NAD+ <=> (R)-Acetoin + NADH + H+ (R02946, EC 1.1.1.4). Catalysed by meso-butanediol dehydrogenase / (S,S)-butanediol dehydrogenase / diacetyl reductase: Anae109_3864.
* Prunasin <=> Amygdalin. Prunasin + D-Glucose <=> Amygdalin + H2O (R02985, EC 3.2.1.21). Catalysed by beta-glucosidase: Anae109_3267.
* (S)-3-Hydroxybutanoyl-CoA <=> Crotonoyl-CoA. (S)-3-Hydroxybutanoyl-CoA <=> Crotonoyl-CoA + H2O (R03026, EC 4.2.1.150, 4.2.1.17). Catalysed by short-chain-enoyl-CoA hydratase: Anae109_2135; 3-hydroxyacyl-CoA dehydrogenase / enoyl-CoA hydratase / 3-hydroxybutyryl-CoA epimerase: Anae109_4162.
* (S)-2-Methylbutanoyl-CoA <=> 2-Methylbut-2-enoyl-CoA. (S)-2-Methylbutanoyl-CoA + Acceptor <=> 2-Methylbut-2-enoyl-CoA + Reduced acceptor (R03172, EC 1.3.8.1, 1.3.8.7). Catalysed by butyryl-CoA dehydrogenase: Anae109_2136; acyl-CoA dehydrogenase: Anae109_1179.
* (S,S)-Butane-2,3-diol <=> (S)-Acetoin. (S,S)-Butane-2,3-diol + NAD+ <=> (S)-Acetoin + NADH + H+ (R03707, EC 1.1.1.76). Catalysed by meso-butanediol dehydrogenase / (S,S)-butanediol dehydrogenase / diacetyl reductase: Anae109_3864.
* 5-Phosphoribosylamine <=> 5'-Phosphoribosylglycinamide. ATP + 5-Phosphoribosylamine + Glycine <=> ADP + Orthophosphate + 5'-Phosphoribosylglycinamide (R04144, EC 6.3.4.13). Catalysed by phosphoribosylamine---glycine ligase: Anae109_1400.
* 5'-Phosphoribosylglycinamide <=> 5'-Phosphoribosyl-N-formylglycinamide. 10-Formyltetrahydrofolate + 5'-Phosphoribosylglycinamide <=> Tetrahydrofolate + 5'-Phosphoribosyl-N-formylglycinamide (R04325, EC 2.1.2.2). Catalysed by phosphoribosylglycinamide formyltransferase 1: Anae109_2513.
* 5'-Phosphoribosyl-N-formylglycinamide <=> 2-(Formamido)-N1-(5'-phosphoribosyl)acetamidine. ATP + 5'-Phosphoribosyl-N-formylglycinamide + L-Glutamine + H2O <=> ADP + Orthophosphate + 2-(Formamido)-N1-(5'-phosphoribosyl)acetamidine + L-Glutamate (R04463, EC 6.3.5.3). Catalysed by phosphoribosylformylglycinamidine synthase subunit PurS: Anae109_3953; phosphoribosylformylglycinamidine synthase subunit PurQ / glutaminase: Anae109_3954; phosphoribosylformylglycinamidine synthase subunit PurL: Anae109_4362.
* 2-(Formamido)-N1-(5'-phosphoribosyl)acetamidine <=> Aminoimidazole ribotide. ATP + 2-(Formamido)-N1-(5'-phosphoribosyl)acetamidine <=> ADP + Orthophosphate + Aminoimidazole ribotide (R04208, EC 6.3.3.1). Catalysed by phosphoribosylformylglycinamidine cyclo-ligase: Anae109_2512.
* 5-Carboxyamino-1-(5-phospho-D-ribosyl)imidazole <=> 1-(5-Phospho-D-ribosyl)-5-amino-4-imidazolecarboxylate (R07405, EC 5.4.99.18). Catalysed by 5-(carboxyamino)imidazole ribonucleotide mutase: Anae109_1401.
* 1-(5-Phospho-D-ribosyl)-5-amino-4-imidazolecarboxylate <=> 1-(5'-Phosphoribosyl)-5-amino-4-(N-succinocarboxamide)-imidazole. ATP + 1-(5-Phospho-D-ribosyl)-5-amino-4-imidazolecarboxylate + L-Aspartate <=> ADP + Orthophosphate + 1-(5'-Phosphoribosyl)-5-amino-4-(N-succinocarboxamide)-imidazole (R04591, EC 6.3.2.6). Catalysed by phosphoribosylaminoimidazole-succinocarboxamide synthase: Anae109_1151.
* 1-(5'-Phosphoribosyl)-5-amino-4-(N-succinocarboxamide)-imidazole <=> 1-(5'-Phosphoribosyl)-5-amino-4-imidazolecarboxamide. 1-(5'-Phosphoribosyl)-5-amino-4-(N-succinocarboxamide)-imidazole <=> Fumarate + 1-(5'-Phosphoribosyl)-5-amino-4-imidazolecarboxamide (R04559, EC 4.3.2.2). Catalysed by adenylosuccinate lyase: Anae109_1148.
* 1-(5'-Phosphoribosyl)-5-amino-4-imidazolecarboxamide <=> 1-(5'-Phosphoribosyl)-5-formamido-4-imidazolecarboxamide. 10-Formyltetrahydrofolate + 1-(5'-Phosphoribosyl)-5-amino-4-imidazolecarboxamide <=> Tetrahydrofolate + 1-(5'-Phosphoribosyl)-5-formamido-4-imidazolecarboxamide (R04560, EC 2.1.2.3). Catalysed by phosphoribosylaminoimidazolecarboxamide formyltransferase / IMP cyclohydrolase: Anae109_1399.
* (2S,3S)-3-Hydroxy-2-methylbutanoyl-CoA <=> 2-Methylacetoacetyl-CoA. (2S,3S)-3-Hydroxy-2-methylbutanoyl-CoA + NAD+ <=> 2-Methylacetoacetyl-CoA + NADH + H+ (R04203, EC 1.1.1.35). Catalysed by 3-hydroxyacyl-CoA dehydrogenase / enoyl-CoA hydratase / 3-hydroxybutyryl-CoA epimerase: Anae109_4162.
* (2S,3S)-3-Hydroxy-2-methylbutanoyl-CoA <=> 2-Methylbut-2-enoyl-CoA. (2S,3S)-3-Hydroxy-2-methylbutanoyl-CoA <=> 2-Methylbut-2-enoyl-CoA + H2O (R04204, EC 4.2.1.17). Catalysed by 3-hydroxyacyl-CoA dehydrogenase / enoyl-CoA hydratase / 3-hydroxybutyryl-CoA epimerase: Anae109_4162.
* 2-Octaprenyl-6-methoxy-1,4-benzoquinone <=> 2-Octaprenyl-3-methyl-6-methoxy-1,4-benzoquinone. 2-Octaprenyl-6-methoxy-1,4-benzoquinone + S-Adenosyl-L-methionine <=> 2-Octaprenyl-3-methyl-6-methoxy-1,4-benzoquinone + S-Adenosyl-L-homocysteine (R04990). Catalysed by demethylmenaquinone methyltransferase / 2-methoxy-6-polyprenyl-1,4-benzoquinol methylase: Anae109_4204.
* Diplopterol <=> Squalene. Squalene + H2O <=> Diplopterol (R07323, EC 4.2.1.129). Catalysed by squalene-hopene/tetraprenyl-beta-curcumene cyclase: Anae109_4079.
* dTDP-6-deoxy-beta-L-talose <=> dTDP-L-rhamnose (R10279, EC 5.1.3.25). Catalysed by dTDP-L-rhamnose 4-epimerase: Anae109_3216.
* meso-2,3-Butanediol <=> (R)-Acetoin. meso-2,3-Butanediol + NAD+ <=> (R)-Acetoin + NADH + H+ (R10505, EC 1.1.1.-). Catalysed by meso-butanediol dehydrogenase / (S,S)-butanediol dehydrogenase / diacetyl reductase: Anae109_3864.
* UDP-glucose <=> D-Glucose 1-phosphate. UTP + D-Glucose 1-phosphate <=> Diphosphate + UDP-glucose (R00289, EC 2.7.7.9). Catalysed by UTP--glucose-1-phosphate uridylyltransferase: Anae109_3579.
* UDP-glucose <=> Amylose. UDP-glucose + Amylose <=> UDP + Amylose (R00292, EC 2.4.1.11). Catalysed by glycogen synthase: Anae109_3220.
* D-Fructose <=> D-Fructose 6-phosphate. ATP + D-Fructose <=> ADP + D-Fructose 6-phosphate (R00760, EC 2.7.1.4). Catalysed by fructokinase: Anae109_2461.
* UDP-glucose <=> alpha,alpha'-Trehalose 6-phosphate. UDP-glucose + alpha-D-Glucose 6-phosphate <=> UDP + alpha,alpha'-Trehalose 6-phosphate (R02737, EC 2.4.1.15). Catalysed by trehalose 6-phosphate synthase: Anae109_2390; trehalose 6-phosphate synthase/phosphatase: Anae109_3011.
* alpha,alpha'-Trehalose 6-phosphate <=> alpha,alpha-Trehalose. alpha,alpha'-Trehalose 6-phosphate + H2O <=> alpha,alpha-Trehalose + Orthophosphate (R02778, EC 3.1.3.12). Catalysed by trehalose 6-phosphate phosphatase: Anae109_1131, Anae109_2389; trehalose 6-phosphate synthase/phosphatase: Anae109_3011.
* Prephytoene diphosphate <=> all-trans-Phytoene + Diphosphate (R07270, EC 2.5.1.32). Catalysed by 15-cis-phytoene synthase: Anae109_4080.
* Enzyme N6-(dihydrolipoyl)lysine + NAD+ <=> Enzyme N6-(lipoyl)lysine + NADH + H+ (R07618, EC 1.8.1.4). Catalysed by dihydrolipoyl dehydrogenase: Anae109_1998.

Other genes on the map:
* Anae109_0385: pyruvate, phosphate dikinase [K01006; EC 2.7.9.1]
* Anae109_2740: fatty acid/phospholipid synthesis protein PlsX [K03621; EC 2.3.1.274]
* Anae109_0180: N-acetyl-gamma-glutamyl-phosphate reductase [K05829; EC 1.2.1.103, 1.2.1.106]

The pathway described above: Biosynthesis of secondary metabolites - Anaeromyxobacter sp. Fw109-5
KEGG pathway afw01110

Modules complete in this genome:
* Valine/isoleucine biosynthesis, pyruvate => valine / 2-oxobutanoate => isoleucine (M00019)
* Cysteine biosynthesis, serine => cysteine (M00021)
* Tryptophan biosynthesis, chorismate => tryptophan (M00023)
* C10-C20 isoprenoid biosynthesis, bacteria (M00364)
* Glyoxylate cycle (M00012)
* Pantothenate biosynthesis, valine/L-aspartate => pantothenate (M00119)
* Threonine biosynthesis, aspartate => homoserine => threonine (M00018)
* Heme biosynthesis, plants and bacteria, glutamate => heme (M00121)
* C5 isoprenoid biosynthesis, non-mevalonate pathway (M00096)
* Trehalose biosynthesis, D-glucose-1P => trehalose (M00565)
* Leucine biosynthesis, 2-oxoisovalerate => 2-oxoisocaproate (M00432)
* Siroheme biosynthesis, glutamyl-tRNA => siroheme (M00846)
